# Cardiolipin Biosynthesis CL(22:5(7Z,10Z,13Z,16Z,19Z)/18:4(6Z,9Z,12Z,15Z)/18:1(9Z)/14:0) (SMP0244882)

Organism: Homo sapiens
Category: Metabolite Pathway / Metabolic

## Reactions among these elements
1. Dihydroxyacetone phosphate + NADH => Glycerol 3-phosphate + NAD; catalyst: Glycerol-3-phosphate dehydrogenase [NAD(+)], cytoplasmic (GPD1)
2. Clupanodonoyl-CoA + Glycerol 3-phosphate => Coenzyme A + LysoPA(22:5(7Z,10Z,13Z,16Z,19Z)/0:0); catalyst: Glycerol-3-phosphate acyltransferase (GPAM)

## Proteins
Glycerol-3-phosphate dehydrogenase [NAD(+)], cytoplasmic (GPD1, P21695); 1-Acyl-sn-glycerol-3-phosphate acyltransferase epsilon (AGPAT5, Q9NUQ2); Phosphatidate cytidylyltransferase 2 (CDS2, O95674); CDP-diacylglycerol--glycerol-3-phosphate 3-phosphatidyltransferase, mitochondrial (PGS1, Q32NB8); Phosphatidylglycerophosphatase and protein-tyrosine phosphatase 1 (PTPMT1, Q8WUK0); Cardiolipin synthase (CRLS1, Q9UJA2); Glycerol-3-phosphate acyltransferase

## Genes in the diagram
GPAM

## Metabolites
CDP-DG(18:1(9Z)/14:0); Clupanodonoyl-CoA; Coenzyme A; Cytidine monophosphate; Cytidine triphosphate; Dihydroxyacetone phosphate; Glycerol 3-phosphate; Hydrogen Ion; LysoPA(22:5(7Z,10Z,13Z,16Z,19Z)/0:0); NAD; NADH; PA(22:5(7Z,10Z,13Z,16Z,19Z)/18:4(6Z,9Z,12Z,15Z)); PG(16:0/16:0); Phosphate; Pyrophosphate; Stearidonoyl-CoA; Water

## Description
Cardiolipin (CL) is an important component of the inner mitochondrial membrane where it constitutes about 20% of the total lipid composition. It is essential for the optimal function of numerous enzymes that are involved in mitochondrial energy metabolism (Wikipedia). Cardiolipin biosynthesis occurs mainly in the mitochondria, but there also exists an alternative synthesis route for CDP-diacylglycerol that takes place in the endoplasmic reticulum. This second route may supplement this pathway. All membrane-localized enzymes are coloured dark green in the image. First, dihydroxyacetone phosphate (or glycerone phosphate) from glycolysis is used by the cytosolic enzyme glycerol-3-phosphate dehydrogenase [NAD(+)] to synthesize sn-glycerol 3-phosphate. Second, the mitochondrial outer membrane enzyme glycerol-3-phosphate acyltransferase esterifies an acyl-group to the sn-1 position of sn-glycerol 3-phosphate to form 1-acyl-sn-glycerol 3-phosphate (lysophosphatidic acid or LPA). Third, the enzyme 1-acyl-sn-glycerol-3-phosphate acyltransferase converts LPA into phosphatidic acid (PA or 1,2-diacyl-sn-glycerol 3-phosphate) by esterifying an acyl-group to the sn-2 position of the glycerol backbone. PA is then transferred to the inner mitochondrial membrane to continue cardiolipin synthesis. Fourth, magnesium-dependent phosphatidate cytidylyltransferase catalyzes the conversion of PA into CDP-diacylglycerol. Fifth, CDP-diacylglycerol--glycerol-3-phosphate 3-phosphatidyltransferase synthesizes phosphatidylglycerophosphate (PGP). Sixth, phosphatidylglycerophosphatase and protein-tyrosine phosphatase dephosphorylates PGP to form phosphatidylglycerol (PG). Last, cardiolipin synthase catalyzes the synthesis of cardiolipin by transferring a phosphatidyl group from a second CDP-diacylglycerol to PG. It requires a divalent metal cation cofactor.

## References
PMID 16678169, PMID 21173190, PMID 22409430, PMID 18238778, PMID 16460752, PMID 24549054, PMID 7772607, PMID 14702039, PMID 17974005